Murein Biosynthesis in an organism or community that the file does not name
Subsystem of 793_or_mb1_mdr_rdr_dp_mb2_lib_bz_fix (JorgeAEP/JorgeEspejel_MasterThesis), a genome-scale metabolic model of an organism or community that the file does not name. It holds 15 reactions and 15 genes.
The model file names no subsystems; reactions are grouped by the subsystem or pathway that their identifiers have in BiGG, VMH, KEGG or MetaCyc, so a group may be only a fragment of its pathway.

1. Murein polymerizing transglycosylase
   2 Undecaprenyl-diphospho-N-acetylmuramoyl-(N-acetylglucosamine)-L-ala-D-glu-meso-2,6-diaminopimeloyl-D-ala-D-ala [cytosol] -> 2 H+ [cytosol] + Two linked disacharide pentapeptide murein units (uncrosslinked, middle of chain) [periplasm] + 2 Undecaprenyl diphosphate [cytosol]
   Genes: COIDJP_06065 or (COIDJP_06187 and COIDJP_06403) or (COIDJP_04963 and COIDJP_06187 and COIDJP_06403) or (COIDJP_05689 and COIDJP_06187 and COIDJP_06403) or (COIDJP_06187 and COIDJP_06252 and COIDJP_06403)

2. Murein crosslinking transpeptidase 1A:(A2pm->D-ala) (periplasm)
   Two linked disacharide pentapeptide murein units (uncrosslinked, middle of chain) -> D-Alanine + Two disacharide linked murein units, pentapeptide crosslinked tetrapeptide (A2pm->D-ala) (middle of chain)  (periplasm)
   Genes: COIDJP_03546 or COIDJP_04963 or COIDJP_06064 or COIDJP_06252 or COIDJP_06398

3. Murein D,D-carboxypeptidase (murein5px4p) (periplasm), EC 3.4.16.4
   H2O + Two disacharide linked murein units, pentapeptide crosslinked tetrapeptide (A2pm->D-ala) (middle of chain) -> D-Alanine + Two disacharide linked murein units, tetrapeptide corsslinked tetrapeptide (A2pm->D-ala) (middle of chain)  (periplasm)
   Genes: COIDJP_00831 or COIDJP_02206 or COIDJP_03353 or COIDJP_06068

4. Murein L,D-carboxypeptidase (murein5px4p) (periplasm), EC 3.4.17.13
   H2O + Two disacharide linked murein units, pentapeptide crosslinked tetrapeptide (A2pm->D-ala) (middle of chain) -> D-Alanyl-D-alanine + Two disacharide linked murein units, tripeptide crosslinked tetrapeptide (A2pm->D-ala) (middle of chain)  (periplasm)
   Genes: COIDJP_00985 or COIDJP_03653

5. Murein crosslinking transpeptidase 1B:(A2pm->A2pm) (periplasm)
   Two linked disacharide pentapeptide murein units (uncrosslinked, middle of chain) -> D-Alanyl-D-alanine + Two disacharide linked murein units, pentapeptide corsslinked tripeptide (A2pm->A2pm) (middle of chain)  (periplasm)
   Genes: COIDJP_00985 or COIDJP_03653 or COIDJP_04963 or COIDJP_06252

6. Murein L,D-carboxypeptidase (murein5px3p) (periplasm), EC 3.4.17.13
   H2O + Two disacharide linked murein units, pentapeptide corsslinked tripeptide (A2pm->A2pm) (middle of chain) -> D-Alanyl-D-alanine + Two disacharide linked murein units, tripeptide crosslinked tripeptide (A2pm->A2pm) (middle of chain)  (periplasm)
   Genes: COIDJP_00985 or COIDJP_03653

7. Murein D,D-carboxypeptidase (murein5p5p) (periplasm), EC 3.4.16.4
   H2O + Two linked disacharide pentapeptide murein units (uncrosslinked, middle of chain) -> D-Alanine + Two linked disacharide pentapeptide and tetrapeptide murein units (uncrosslinked, middle of chain)  (periplasm)
   Genes: COIDJP_00831 or COIDJP_02206 or COIDJP_03353 or COIDJP_06068

8. Murein D,D-carboxypeptidase (murein5p4p) (periplasm), EC 3.4.16.4
   H2O + Two linked disacharide pentapeptide and tetrapeptide murein units (uncrosslinked, middle of chain) -> D-Alanine + Two linked disacharide tetrapeptide murein units (uncrosslinked, middle of chain)  (periplasm)
   Genes: COIDJP_00831 or COIDJP_02206 or COIDJP_03353 or COIDJP_06068

9. Murein L,D-carboxypeptidase (murein4p4p) (periplasm), EC 3.4.17.13
   H2O + Two linked disacharide tetrapeptide murein units (uncrosslinked, middle of chain) -> D-Alanine + Two linked disacharide tetrapeptide and tripeptide murein units (uncrosslinked, middle of chain)  (periplasm)
   Genes: COIDJP_00985 or COIDJP_03653

10. Murein L,D-carboxypeptidase (murein4p3p) (periplasm), EC 3.4.17.13
   H2O + Two linked disacharide tetrapeptide and tripeptide murein units (uncrosslinked, middle of chain) -> D-Alanine + Two linked disacharide tripeptide murein units (uncrosslinked, middle of chain)  (periplasm)
   Genes: COIDJP_00985 or COIDJP_03653

11. Murein L,D-carboxypeptidase (murein5p5p) (periplasm), EC 3.4.17.13
   H2O + Two linked disacharide pentapeptide murein units (uncrosslinked, middle of chain) -> D-Alanyl-D-alanine + Two linked disacharide pentapeptide and tripeptide murein units (uncrosslinked, middle of chain)  (periplasm)
   Genes: COIDJP_00985 or COIDJP_03653

12. Murein D,D-carboxypeptidase (murein5p3p) (periplasm), EC 3.4.16.4
   H2O + Two linked disacharide pentapeptide and tripeptide murein units (uncrosslinked, middle of chain) -> D-Alanine + Two linked disacharide tetrapeptide and tripeptide murein units (uncrosslinked, middle of chain)  (periplasm)
   Genes: COIDJP_00831 or COIDJP_02206 or COIDJP_03353 or COIDJP_06068

13. Murein polymerizing transglycosylase 2 (three linked units)
   Two linked disacharide pentapeptide murein units (uncrosslinked, middle of chain) [periplasm] + Undecaprenyl-diphospho-N-acetylmuramoyl-(N-acetylglucosamine)-L-ala-D-glu-meso-2,6-diaminopimeloyl-D-ala-D-ala [cytosol] -> H+ [cytosol] + Three linked disacharide pentapeptide murein units (uncrosslinked, middle of chain) [periplasm] + Undecaprenyl diphosphate [cytosol]
   Genes: COIDJP_06065 or (COIDJP_06187 and COIDJP_06403) or (COIDJP_04963 and COIDJP_06187 and COIDJP_06403) or (COIDJP_05689 and COIDJP_06187 and COIDJP_06403) or (COIDJP_06187 and COIDJP_06252 and COIDJP_06403)

14. Murein crosslinking transpeptidase 1A:(A2pm->D-ala) (periplasm)
   Three linked disacharide pentapeptide murein units (uncrosslinked, middle of chain) -> 2 D-Alanine + Three disacharide linked murein units (pentapeptide crosslinked tetrapeptide (A2pm->D-ala) tetrapeptide corsslinked tetrapeptide (A2pm->D-ala)) (middle of chain)  (periplasm)
   Genes: COIDJP_03546 or COIDJP_04963 or COIDJP_06252 or COIDJP_06398

15. Murein D,D-carboxypeptidase (murein5px4px4p) (periplasm), EC 3.4.16.4
   H2O + Three disacharide linked murein units (pentapeptide crosslinked tetrapeptide (A2pm->D-ala) tetrapeptide corsslinked tetrapeptide (A2pm->D-ala)) (middle of chain) -> D-Alanine + Three disacharide linked murein units (tetrapeptide crosslinked tetrapeptide (A2pm->D-ala) & tetrapeptide corsslinked tetrapeptide (A2pm->D-ala)) (middle of chain)  (periplasm)
   Genes: COIDJP_00831 or COIDJP_02206 or COIDJP_03353 or COIDJP_06068